One subsystem of Generated by homology with MetaCyc database (JunGeng/Microbiota-D3), a genome-scale metabolic model of an organism or community that the file does not name: 5 reactions and 10 genes.

reaction | equation | compartment | EC | gene rule | PMID
D-galacturonate isomerase | aldehydo-D-galacturonate <-> D-tagaturonate | system | 5.3.1.12 | WP_002574989.1 or WP_002575301.1 | -
tagaturonate reductase | D-altronate + NAD+ <-> D-tagaturonate + NADH + H+ | system | 1.1.1.58 | WP_002576496.1 or WP_002577618.1 | -
D-altronate dehydratase | D-altronate -> 2-dehydro-3-deoxy-D-gluconate + H2O | system | 4.2.1.7 | WP_002577619.1 or WP_038280753.1 | -
2-keto-3-deoxygluconate kinase;2-dehydro-3-deoxygluconokinase;2-keto-3-deoxy-gluconate kinase;2-dehydro-3-deoxy-D-gluconate kinase;2-dehydro-3-deoxygluconate kinase | 2-dehydro-3-deoxy-D-gluconate + ATP -> 2-dehydro-3-deoxy-D-gluconate 6-phosphate + ADP + H+ | system | 2.7.1.178, 2.7.1.45 | WP_002564685.1 or WP_002564686.1 | -
2-dehydro-3-deoxy-D-gluconate-6-phosphate aldolase;2-keto-3-deoxygluconate 6-phosphate aldolase;2-dehydro-3-deoxy-phosphogluconate aldolase;2-dehydro-3-deoxy-D-gluconate-6-phosphate D-glyceraldehyde-3-phosphate-lyase (pyruvate-forming) | 2-dehydro-3-deoxy-D-gluconate 6-phosphate -> D-glyceraldehyde 3-phosphate + pyruvate | system | 4.1.2.55, 4.1.2.14 | WP_002564687.1 or WP_002569078.1 | -

Subsystem: D-galacturonate degradation I